2-Acyl-sn-glycero-3-phosphoglycerol (N-C16:1) metabolism (SMP0698598)

Organism: Edwardsiella tarda ATCC 23685
Category: Metabolite Pathway / Metabolic
Propagated by homology from SMP0653539

Summary:
The metabolism of 1-Acyl-sn-glycero-3-phosphoethanolamine compounds represents a tightly coordinated sequence of biosynthetic and degradative processes that connect lipid metabolism with central carbon pathways such as glycolysis. The pathway typically begins with the formation of glycerol 3-phosphate, generated through the NADPH-dependent reduction of dihydroxyacetone phosphate (DHAP) by glycerol-3-phosphate dehydrogenase, linking the lipid pathway to glycolytic intermediates. This glycerol 3-phosphate then serves as a foundational scaffold for phospholipid biosynthesis. In the first acylation step, glycerol-3-phosphate acyltransferase transfers an acyl group from a corresponding acyl-CoA (such as lauroyl-, myristoyl-, or palmitoyl-CoA) to the sn-1 position, producing a lysophosphatidic acid (LysoPA) species. A second acyl chain, typically unsaturated, is added at the sn-2 position by 1-acylglycerol-3-phosphate O-acyltransferase, forming a fully acylated phosphatidic acid (PA). This PA is then activated by CDP-diglyceride synthetase using cytidine triphosphate (CTP) to yield CDP-diacylglycerol (CDP-DG), a key intermediate in the biosynthesis of phospholipids. Through the action of phosphatidylserine synthase, L-serine is incorporated to form phosphatidylserine (PS), which is subsequently decarboxylated by phosphatidylserine decarboxylase to produce phosphatidylethanolamine (PE). This PE can then undergo N-acylation of its ethanolamine headgroup, catalyzed by phospholipase A1, which transfers an additional acyl group (often saturated) from an acyl-CoA to form 1-Acyl-sn-glycero-3-phosphoethanolamine (N-acyl-PE). At this point, the N-acyl-PE molecule may function as a membrane-associated signaling or structural lipid. However, it can also be routed back into central metabolism. Glycerophosphoryl diester phosphodiesterase hydrolyzes the compound to yield 1-acyl-sn-glycerol 3-phosphate, ethanolamine, and a proton. The liberated ethanolamine is further catabolized by ethanolamine ammonia-lyase, which converts it into acetaldehyde and ammonia. Acetaldehyde is then oxidized by acetaldehyde dehydrogenase in the presence of NAD⁺ and Coenzyme A to form acetyl-CoA, a core metabolic intermediate that feeds directly into the TCA cycle or glycolysis via the acetyl-CoA.